A KEGG organism pathway
Organism: Acinetobacter baumannii AC29 (Prokaryotes > Bacteria > other Gammaproteobacteria > Acinetobacter)
Genes are placed on KEGG's reference pathway by orthology. The organism may not use every step.

[Reactions]
- Trinitrotoluene => 4-Hydroxylamino-2,6-dinitrotoluene. Trinitrotoluene + 2 NADPH + 2 H+ <=> 4-Hydroxylamino-2,6-dinitrotoluene + 2 NADP+ + H2O (R08014, EC 1.-.-.-). Catalysed by nitroreductase / dihydropteridine reductase: BL01_16480.
- Trinitrotoluene => 4-Hydroxylamino-2,6-dinitrotoluene. Trinitrotoluene + 2 NADH + 2 H+ <=> 4-Hydroxylamino-2,6-dinitrotoluene + 2 NAD+ + H2O (R08017, EC 1.-.-.-). Catalysed by nitroreductase / dihydropteridine reductase: BL01_16480.
- Trinitrotoluene => 2-Hydroxylamino-4,6-dinitrotoluene. Trinitrotoluene + 2 NADH + 2 H+ <=> 2-Hydroxylamino-4,6-dinitrotoluene + 2 NAD+ + H2O (R08042, EC 1.-.-.-). Catalysed by nitroreductase / dihydropteridine reductase: BL01_16480.

The pathway described above: Nitrotoluene degradation - Acinetobacter baumannii AC29
KEGG pathway abw00633
Class: Metabolism > Xenobiotics biodegradation and metabolism
